# Ascorbate and aldarate metabolism - Enterobacter sp. AN-K1
KEGG pathway enk00053
Organism: Enterobacter sp. AN-K1 (Prokaryotes > Bacteria > Enterobacteria > Enterobacter)
The steps and any description are KEGG's general ones. This genome's genes are matched to them by orthology.
Class: Metabolism > Carbohydrate metabolism

## Ascorbate degradation, ascorbate => D-xylulose-5P (module M00550, complete in this genome)
1) Ascorbate => L-Ascorbate 6-phosphate. Protein N(pi)-phospho-L-histidine + Ascorbate <=> Protein histidine + L-Ascorbate 6-phosphate (R07671, EC 2.7.1.194). Catalysed by ascorbate PTS system EIIA or EIIAB component: LOC22_03550, ulaC (LOC22_13015); ascorbate PTS system EIIB component: LOC22_03545, ulaB (LOC22_13010); ascorbate PTS system EIIC component: LOC22_03540, ulaA (LOC22_13005).
2) L-Ascorbate 6-phosphate => 3-Dehydro-L-gulonate 6-phosphate. L-Ascorbate 6-phosphate + H2O <=> 3-Dehydro-L-gulonate 6-phosphate (R07677, EC 3.1.1.-). Catalysed by L-ascorbate 6-phosphate lactonase: ulaG (LOC22_13000).
3) 3-Dehydro-L-gulonate 6-phosphate => L-Xylulose 5-phosphate. 3-Dehydro-L-gulonate 6-phosphate + H+ <=> L-Xylulose 5-phosphate + CO2 (R07125, EC 4.1.1.85). Catalysed by 3-dehydro-L-gulonate-6-phosphate decarboxylase: ulaD (LOC22_09790), ulaD (LOC22_13020).
4) L-Xylulose 5-phosphate => L-Ribulose 5-phosphate. L-Ribulose 5-phosphate <=> L-Xylulose 5-phosphate (R03244, EC 5.1.3.22). Catalysed by L-ribulose-5-phosphate 3-epimerase: LOC22_09795, LOC22_13025.
5) L-Ribulose 5-phosphate <=> D-Xylulose 5-phosphate (R05850, EC 5.1.3.4). Catalysed by L-ribulose-5-phosphate 4-epimerase: araD (LOC22_09800), LOC22_13030, araD (LOC22_14330).

## UDP-GlcA/GalA biosynthesis, UDP-Glc => UDP-GlcA => UDP-GalA (module M00999, complete in this genome)
1) UDP-glucose => UDP-glucuronate. UDP-glucose + H2O + 2 NAD+ <=> UDP-glucuronate + 2 NADH + 2 H+ (R00286, EC 1.1.1.22). Catalysed by UDPglucose 6-dehydrogenase: ugd (LOC22_02490).
2) UDP-glucuronate <=> UDP-D-galacturonate (R01385, EC 5.1.3.6). Catalysed by UDP-glucuronate 4-epimerase: LOC22_02485.

## Further reactions
  D-Glucarate <=> 5-Dehydro-4-deoxy-D-glucarate. D-Glucarate <=> 5-Dehydro-4-deoxy-D-glucarate + H2O (R02752, EC 4.2.1.40). Catalysed by glucarate dehydratase: gudD (LOC22_06120).
  5-Dehydro-4-deoxy-D-glucarate <=> 2-Hydroxy-3-oxopropanoate + Pyruvate. 5-Dehydro-4-deoxy-D-glucarate <=> Pyruvate + 2-Hydroxy-3-oxopropanoate (R02754, EC 4.1.2.20). Catalysed by 2-dehydro-3-deoxyglucarate aldolase: garL (LOC22_07745).
  2-Hydroxy-3-oxopropanoate + Pyruvate <=> 2-Dehydro-3-deoxy-D-glucarate (R03277, EC 4.1.2.20). Catalysed by 2-dehydro-3-deoxyglucarate aldolase: garL.
  D-Glucarate <=> 2-Dehydro-3-deoxy-D-glucarate. D-Glucarate <=> 2-Dehydro-3-deoxy-D-glucarate + H2O (R08056, EC 4.2.1.40). Catalysed by glucarate dehydratase: gudD.
  3-Dehydro-L-gulonate <=> (4R,5S)-4,5,6-Trihydroxy-2,3-dioxohexanoate. 3-Dehydro-L-gulonate + NAD+ <=> (4R,5S)-4,5,6-Trihydroxy-2,3-dioxohexanoate + NADH + H+ (R02637, EC 1.1.1.130). Catalysed by 3-dehydro-L-gulonate 2-dehydrogenase: yiaK (LOC22_09765).
  3-Dehydro-L-gulonate <=> (4R,5S)-4,5,6-Trihydroxy-2,3-dioxohexanoate. 3-Dehydro-L-gulonate + NADP+ <=> (4R,5S)-4,5,6-Trihydroxy-2,3-dioxohexanoate + NADPH + H+ (R02639, EC 1.1.1.130). Catalysed by 3-dehydro-L-gulonate 2-dehydrogenase: yiaK.
  D-Galactarate <=> 5-Dehydro-4-deoxy-D-glucarate. D-Galactarate <=> 5-Dehydro-4-deoxy-D-glucarate + H2O (R05608, EC 4.2.1.42). Catalysed by galactarate dehydratase: garD (LOC22_07750).
  3-Dehydro-L-gulonate => 3-Dehydro-L-gulonate 6-phosphate. 3-Dehydro-L-gulonate + ATP <=> 3-Dehydro-L-gulonate 6-phosphate + ADP (R07127, EC 2.7.1.53). Catalysed by L-xylulokinase: LOC22_09785.

## Modules complete in this genome
  Ascorbate degradation, ascorbate => D-xylulose-5P (M00550)
  UDP-GlcA/GalA biosynthesis, UDP-Glc => UDP-GlcA => UDP-GalA (M00999)
